Purine metabolism (De novo) in an organism or community that the file does not name
Subsystem of SRR9206339.asm1 (Gibbons-Lab/2021_microbiome_course_data), a genome-scale metabolic model of an organism or community that the file does not name. It holds 3 reactions and 4 genes.
The model file names no subsystems; reactions are grouped by the subsystem or pathway that their identifiers have in BiGG, VMH, KEGG or MetaCyc, so a group may be only a fragment of its pathway.

reaction | equation | compartment | EC | gene rule | PMID
Phosphoribosylamine---glycine ligase | ATP + Glycine + 5-Phospho-beta-D-ribosylamine <=> ADP + N1-(5-Phospho-D-ribosyl)glycinamide + H+ + Phosphate | cytosol | 6.3.4.13 | k141_13_21 | -
Phosphoribosylformylglycinamidine cyclo-ligase | ATP + 2-(Formamido)-N1-(5-phospho-D-ribosyl)acetamidine => ADP + 5-amino-1-(5-phospho-D-ribosyl)imidazole + Phosphate + H+ | cytosol | 6.3.3.1 | k141_13_18 | -
Phosphoribosylaminoimidazole carboxylase  ATP dependent | 5-amino-1-(5-phospho-D-ribosyl)imidazole + ATP + CO2 + H2O => 5-amino-1-(5-phospho-D-ribosyl)imidazole-4-carboxylate + ADP + 2 H+ + Phosphate | cytosol | - | k141_13_13 and k141_13_14 | -

Genes: k141_13_13, k141_13_14, k141_13_21, k141_13_18